Selenoamino acid metabolism in Enterococcus faecalis E1Sol
Subsystem of AGORA2 Enterococcus faecalis E1Sol, a genome-scale metabolic model of Enterococcus faecalis E1Sol, version 2.01. It holds 5 reactions and 8 genes.

- H2O + selenomethionine <-> 2-Oxobutanoate + Methaneselenol + Ammonium in the cytosol. Cystathionine Gamma-Lyase (EC 4.4.1.1), encoded by 565647.5.660.peg.
- H2O + Se-Adenosylselenohomocysteine -> Adenosine + Selenohomocysteine in the cytosol. Se-Adenosylselenohomocysteine Hydrolase (EC 3.3.1.1), encoded by EFJG_RS07400 or WP_002372723.1.
- Selenohomocysteine + L-serine -> H2O + Selenocystathionine in the cytosol. Selanocystathionine Beta-Synthase (EC 4.2.1.22), encoded by EFJG_RS08805.
- ATP + H2O + Selenide -> AMP + phosphate + Selenophosphate in the cytosol. Selenophosphate Synthase (EC 2.7.9.3), encoded by EFJG_RS14545.
- Selenophosphate + L-Seryl-tRNA(Sec) -> H+ + phosphate + L-Selenocysteinyl-tRNA(Sec) in the cytosol. selenocysteine synthase (EC 2.9.1.1), encoded by WP_002374756.1 or WP_002389815.1 or EFJG_RS14305.